A KEGG organism pathway
Organism: Stenotrophomonas sp. LM091 (Prokaryotes > Bacteria > other Gammaproteobacteria > Stenotrophomonas)
Derived from the reference map by orthology, which does not show that the pathway is active here.

## Reaction sequence 1
Step 1: Oxaloacetate + Propanoyl-CoA <=> 2-Methylcitrate. 2-Methylcitrate + CoA <=> Propanoyl-CoA + Oxaloacetate + H2O (R00931, EC 2.3.3.5). Catalysed by 2-methylcitrate synthase: BIZ42_04755.
Step 2: 2-Methylcitrate => 2-Methyl-trans-aconitate. 2-Methylcitrate <=> 2-Methyl-trans-aconitate + H2O (R11263, EC 4.2.1.117). Catalysed by 2-methylcitrate dehydratase (2-methyl-trans-aconitate forming): BIZ42_04750.
Step 3: 2-Methyl-trans-aconitate <=> (Z)-But-2-ene-1,2,3-tricarboxylate (R11264, EC 5.3.3.-). Catalysed by 2-methylaconitate isomerase: BIZ42_04735.
  Alternative to steps 2-3: 2-Methylcitrate => (Z)-But-2-ene-1,2,3-tricarboxylate. 2-Methylcitrate <=> (Z)-But-2-ene-1,2,3-tricarboxylate + H2O (R04424, EC 4.2.1.79). Catalysed by 2-methylcitrate dehydratase: BIZ42_04730.
Step 4: (Z)-But-2-ene-1,2,3-tricarboxylate <=> (2S,3R)-3-Hydroxybutane-1,2,3-tricarboxylate. (2S,3R)-3-Hydroxybutane-1,2,3-tricarboxylate <=> (Z)-But-2-ene-1,2,3-tricarboxylate + H2O (R04425, EC 4.2.1.99). Catalysed by aconitate hydratase 2 / 2-methylisocitrate dehydratase: BIZ42_18415; aconitate hydratase A / 2-methylisocitrate dehydratase: BIZ42_18400.
Step 5: (2S,3R)-3-Hydroxybutane-1,2,3-tricarboxylate <=> Succinate. (2S,3R)-3-Hydroxybutane-1,2,3-tricarboxylate <=> Pyruvate + Succinate (R00409, EC 4.1.3.30). Catalysed by isocitrate/methylisocitrate lyase: BIZ42_10390; methylisocitrate lyase: BIZ42_04760.
Step 6: Succinate => Fumarate. Quinone + Succinate <=> Hydroquinone + Fumarate (R02164, EC 1.3.5.1). Catalysed by succinate dehydrogenase flavoprotein subunit: BIZ42_16975; succinate dehydrogenase iron-sulfur subunit: BIZ42_16980; succinate dehydrogenase cytochrome b subunit: BIZ42_16965; succinate dehydrogenase membrane anchor subunit: BIZ42_16970.
Step 7: Fumarate => (S)-Malate. (S)-Malate <=> Fumarate + H2O (R01082, EC 4.2.1.2). Catalysed by fumarate hydratase, class I: BIZ42_02890; fumarate hydratase, class II: aspA (BIZ42_02750).
Step 8: (S)-Malate => Oxaloacetate. (S)-Malate + NAD+ <=> Oxaloacetate + NADH + H+ (R00342, EC 1.1.1.37). Catalysed by malate dehydrogenase: BIZ42_13205. Alternatively: (S)-Malate + Quinone <=> Oxaloacetate + Hydroquinone (R00361, EC 1.1.5.4). Catalysed by malate dehydrogenase (quinone): BIZ42_14585.

## Further reactions
  Propenoyl-CoA <=> 3-Hydroxypropionyl-CoA. 3-Hydroxypropionyl-CoA <=> Propenoyl-CoA + H2O (R03045, EC 4.2.1.17). Catalysed by 3-hydroxyacyl-CoA dehydrogenase / enoyl-CoA hydratase / 3-hydroxybutyryl-CoA epimerase: BIZ42_04515.
  3-Oxopropanoate => Acetyl-CoA. 3-Oxopropanoate + CoA + NAD+ <=> Acetyl-CoA + CO2 + NADH + H+ (R00705, EC 1.2.1.18, 1.2.1.27). Catalysed by malonate-semialdehyde dehydrogenase (acetylating) / methylmalonate-semialdehyde dehydrogenase: BIZ42_10585.
  3-Oxopropanoate => Acetyl-CoA. 3-Oxopropanoate + CoA + NADP+ <=> Acetyl-CoA + CO2 + NADPH + H+ (R00706, EC 1.2.1.18). Catalysed by malonate-semialdehyde dehydrogenase (acetylating) / methylmalonate-semialdehyde dehydrogenase: BIZ42_10585.
  Propanoyl-CoA <=> Propionyladenylate. Propionyladenylate + CoA <=> AMP + Propanoyl-CoA (R00926, EC 6.2.1.1, 6.2.1.17). Catalysed by acetyl-CoA synthetase: BIZ42_09105; propionyl-CoA synthetase: BIZ42_13210.
  Propionyladenylate <=> Propanoate. ATP + Propanoate <=> Diphosphate + Propionyladenylate (R01354, EC 6.2.1.1, 6.2.1.17). Catalysed by acetyl-CoA synthetase: BIZ42_09105; propionyl-CoA synthetase: BIZ42_13210.
  Thiamin diphosphate + 2-Oxobutanoate => 2-(alpha-Hydroxypropyl)thiamine diphosphate. 2-Oxobutanoate + Thiamin diphosphate <=> 2-(alpha-Hydroxypropyl)thiamine diphosphate + CO2 (R10996, EC 1.2.4.4). Catalysed by 2-oxoisovalerate dehydrogenase E1 component subunit alpha: BIZ42_17765; 2-oxoisovalerate dehydrogenase E1 component subunit beta: BIZ42_17760; 2-oxoisovalerate dehydrogenase E1 component: BIZ42_02815.
  2-(alpha-Hydroxypropyl)thiamine diphosphate + Enzyme N6-(lipoyl)lysine <=> Enzyme N6-(S-propyldihydrolipoyl)lysine + Thiamin diphosphate (R10997, EC 1.2.4.4). Catalysed by 2-oxoisovalerate dehydrogenase E1 component subunit alpha: BIZ42_17765; 2-oxoisovalerate dehydrogenase E1 component subunit beta: BIZ42_17760; 2-oxoisovalerate dehydrogenase E1 component: BIZ42_02815.
  Enzyme N6-(S-propyldihydrolipoyl)lysine => Enzyme N6-(dihydrolipoyl)lysine + Propanoyl-CoA. Propanoyl-CoA + Enzyme N6-(dihydrolipoyl)lysine <=> CoA + Enzyme N6-(S-propyldihydrolipoyl)lysine (R10998, EC 2.3.1.168). Catalysed by 2-oxoisovalerate dehydrogenase E2 component (dihydrolipoyl transacylase): BIZ42_17755.
  Enzyme N6-(dihydrolipoyl)lysine => Enzyme N6-(lipoyl)lysine. Enzyme N6-(dihydrolipoyl)lysine + NAD+ <=> Enzyme N6-(lipoyl)lysine + NADH + H+ (R07618, EC 1.8.1.4). Catalysed by dihydrolipoyl dehydrogenase: BIZ42_02255, BIZ42_02785, BIZ42_07185, BIZ42_17750.
  Propenoyl-CoA => Propanoyl-CoA. Propanoyl-CoA + NADP+ <=> Propenoyl-CoA + NADPH + H+ (R00919, EC 1.3.1.-). Catalysed by acrylyl-CoA reductase (NADPH): BIZ42_01335, BIZ42_04695.
  3-Oxopropanoate <=> beta-Alanine. L-Alanine + 3-Oxopropanoate <=> Pyruvate + beta-Alanine (R00907, EC 2.6.1.18). Catalysed by beta-alanine--pyruvate transaminase: BIZ42_15780.
  Acetyl-CoA => Malonyl-CoA. ATP + Acetyl-CoA + HCO3- <=> ADP + Orthophosphate + Malonyl-CoA (R00742, EC 6.4.1.2). Catalysed by acetyl-CoA carboxylase, biotin carboxylase subunit: BIZ42_07755; acetyl-CoA carboxylase carboxyl transferase subunit alpha: BIZ42_15345; acetyl-CoA carboxylase carboxyl transferase subunit beta: BIZ42_03845; acetyl-CoA carboxylase biotin carboxyl carrier protein: BIZ42_07750.
  (S)-Methylmalonate semialdehyde => Propanoyl-CoA. (S)-Methylmalonate semialdehyde + CoA + NAD+ <=> Propanoyl-CoA + CO2 + NADH + H+ (R00935, EC 1.2.1.27). Catalysed by malonate-semialdehyde dehydrogenase (acetylating) / methylmalonate-semialdehyde dehydrogenase: BIZ42_10585.
  Succinate <=> Succinyl-CoA. ATP + Succinate + CoA <=> ADP + Orthophosphate + Succinyl-CoA (R00405, EC 6.2.1.5). Catalysed by succinyl-CoA synthetase alpha subunit: BIZ42_05425; succinyl-CoA synthetase beta subunit: BIZ42_05430.

## Compounds on the reference map, across all species
Acetyl-CoA; Succinate; Thiamin diphosphate; Malonyl-CoA; Succinyl-CoA; beta-Alanine; Propanoyl-CoA; 2-Oxobutanoate; Glycerone phosphate; Propanoate; (S)-Lactate; 3-Oxopropanoate; (S)-Lactaldehyde; Propanal; Acrylic acid; Methylglyoxal; Propane-1,2-diol; (S)-Methylmalonyl-CoA; Propynoate; Lactoyl-CoA; Propenoyl-CoA; 3-Hydroxypropanoate; (R)-Methylmalonyl-CoA; Methylmalonate; 2-Methylcitrate; beta-Alanyl-CoA; Propanoyl phosphate; (Z)-But-2-ene-1,2,3-tricarboxylate; (2S,3R)-3-Hydroxybutane-1,2,3-tricarboxylate; Hydroxyacetone; 3-Hydroxypropionyl-CoA; Propane-1-ol; Propionyladenylate; 2-Hydroxybutanoic acid; 3-Oxopropionyl-CoA; (S)-Methylmalonate semialdehyde; Enzyme N6-(lipoyl)lysine; Enzyme N6-(dihydrolipoyl)lysine; 2-(alpha-Hydroxypropyl)thiamine diphosphate; Enzyme N6-(S-propyldihydrolipoyl)lysine; 2-Methyl-trans-aconitate

Name of this pathway: Propanoate metabolism - Stenotrophomonas sp. LM091
KEGG pathway slm00640
Class: Metabolism > Carbohydrate metabolism

## Modules complete in this genome
  Methylcitrate cycle (M00982)

## Related pathways
  Glycolysis / Gluconeogenesis; Citrate cycle (TCA cycle); Glycine, serine and threonine metabolism; Cysteine and methionine metabolism; Valine, leucine and isoleucine degradation; beta-Alanine metabolism; Pyruvate metabolism; C5-Branched dibasic acid metabolism; Pantothenate and CoA biosynthesis
